Organism: Mus musculus
Category: Metabolic
Propagated by homology from PW042030

## Reactions among these elements
1. Dihydroxyacetone phosphate + NADH => Glycerol 3-phosphate + NAD; catalyst: Glycerol-3-phosphate dehydrogenase [NAD(+)], cytoplasmic (Gpd1)
2. Isoheneicosanoyl-CoA + Glycerol 3-phosphate => Coenzyme A + LysoPA(i-21:0/0:0); catalyst: Glycerol-3-phosphate acyltransferase (Gpam)
3. LysoPA(i-21:0/0:0) + Anteisopentadecanoyl-CoA => Coenzyme A + PA(i-21:0/a-15:0); catalyst: 1-Acyl-sn-glycerol-3-phosphate acyltransferase (Agpat2)
4. PA(i-21:0/a-15:0) + Water => DG(i-21:0/a-15:0/0:0) + Phosphate; catalyst: Phosphatidate phosphatase (Lpin1)
5. DG(i-21:0/a-15:0/0:0) + Octanoyl-CoA => TG(i-21:0/a-15:0/8:0) + Coenzyme A; catalyst: Diacylglycerol O-acyltransferase

## Proteins
Glycerol-3-phosphate dehydrogenase [NAD(+)], cytoplasmic (Gpd1, P13707)

## Metabolites
Anteisopentadecanoyl-CoA; Coenzyme A; DG(i-21:0/a-15:0/0:0); Dihydroxyacetone phosphate; Glycerol 3-phosphate; Hydrogen Ion; Isoheneicosanoyl-CoA; LysoPA(i-21:0/0:0); NAD; NADH; Octanoyl-CoA; PA(i-21:0/a-15:0); Phosphate; TG(i-21:0/a-15:0/8:0); Water

## Description
A triglyceride (TG, triacylglycerol, TAG, or triacylglyceride) is an ester derived from glycerol and three fatty acids. Triglycerides are the main constituents of body fat in humans and other animals, as well as vegetable fat. They are also present in the blood to enable the bidirectional transference of adipose fat and blood glucose from the liver, and are a major component of human skin oils. (Wikipedia) De novo biosynthesis of triglycerides is also known as the phosphatidic acid pathway, and it is mainly associated with the liver and adipose tissue. All membrane-localized enzymes are coloured dark green in the image. First, dihydroxyacetone phosphate (or glycerone phosphate) from glycolysis is used by the cytosolic enzyme glycerol-3-phosphate dehydrogenase [NAD(+)] to synthesize sn-glycerol 3-phosphate. Second, the mitochondrial outer membrane enzyme glycerol-3-phosphate acyltransferase esterifies an acyl-group to the sn-1 position of sn-glycerol 3-phosphate to form 1-acyl-sn-glycerol 3-phosphate (lysophosphatidic acid or LPA). The next three steps are localized to the endoplasmic reticulum membrane. The enzyme 1-acyl-sn-glycerol-3-phosphate acyltransferase converts LPA into phosphatidic acid (1,2-diacyl-sn-glycerol 3-phosphate) by esterifying an acyl-group to the sn-2 position of the glycerol backbone. Next, magnesium-dependent phosphatidate phosphatase catalyzes the conversion of phosphatidic acid into diacylglycerol. Last, the enzyme diacylglycerol O-acyltransferase synthesizes triacylglycerol from diacylglycerol and a fatty acyl-CoA.

Pathway: De Novo Triacylglycerol Biosynthesis TG(i-21:0/a-15:0/8:0) (PW150049)